One subsystem of KBase model GCF_001553955.1, a genome-scale metabolic model of Faucicola osloensis: 8 reactions and 16 genes.
The model file names no subsystems; reactions are grouped by the subsystem or pathway that their identifiers have in BiGG, VMH, KEGG or MetaCyc, so a group may be only a fragment of its pathway.

1. hydrogenase (ubiquinone-8: 2 protons), EC 1.18.99.1
   2 H+ [cytosol] + H2 [cytosol] + Ubiquinone-8 [cytosol] -> 2 H+ [extracellular space] + Ubiquinol-8 [cytosol]
   Genes: AXE82_RS10570

2. succinate dehyrdogenase
   FADH2 + Ubiquinone-8 -> FAD + H+ + Ubiquinol-8  (cytosol)
   Genes: (AXE82_RS05630 and sdhA [AXE82_RS05635]) or sdhC [AXE82_RS05645] or sdhD [AXE82_RS05640]

3. NAD(P) transhydrogenase, EC 1.6.1.1
   NADH [cytosol] + NADP [cytosol] + 2 H+ [extracellular space] <-> NAD [cytosol] + NADPH [cytosol] + 2 H+ [cytosol]
   Genes: (AXE82_RS01325 and AXE82_RS01330 and AXE82_RS01320) or sthA [AXE82_RS01400]

4. lactate oxidation, EC 1.1.2.3
   L-Lactate + Ubiquinone-8 -> Pyruvate + Ubiquinol-8  (cytosol)
   Genes: lldD [AXE82_RS00050]

5. Nitrate reductase (Ubiquinol-8), EC 1.7.99.4
   2 H+ [cytosol] + Nitrate [cytosol] + Ubiquinol-8 [cytosol] -> H2O [cytosol] + 2 H+ [extracellular space] + Nitrite [cytosol] + Ubiquinone-8 [cytosol]
   Genes: AXE82_RS09230

6. Nitrate reductase (Menaquinol-8)
   2 H+ [cytosol] + Nitrate [cytosol] + Menaquinol 8 [cytosol] <-> H2O [cytosol] + 2 H+ [extracellular space] + Nitrite [cytosol] + Menaquinone 8 [cytosol]
   Genes: (nirB [AXE82_RS09210] and AXE82_RS09225) or AXE82_RS09230

7. L-Lactate dehydrogenase (menaquinone), EC 1.1.2.3
   L-Lactate + Menaquinone 8 -> Pyruvate + Menaquinol 8  (cytosol)
   Genes: lldD [AXE82_RS00050]

8. cytochrome oxidase bd (menaquinol-8: 2 protons)
   0.5 O2 [cytosol] + 2 H+ [cytosol] + Menaquinol 8 [cytosol] -> H2O [cytosol] + 2 H+ [extracellular space] + Menaquinone 8 [cytosol]
   Genes: AXE82_RS10190 or AXE82_RS10570 or petA [AXE82_RS10195] or cydB [AXE82_RS10575] or sdhC [AXE82_RS05645]

Subsystem: Oxidative Phosphorylation